One subsystem of Clostridium thermocellum DSM1313 (TrinhLab/ctherm-gem), a genome-scale metabolic model of Acetivibrio thermocellus: 5 reactions and 8 genes.

reaction | equation | compartment | EC | gene rule | PMID
butanal:NAD+ oxidoreductase (CoA-acylating) | NADH_C21H29N7O14P2 + H+_p+1 + Butanoyl-CoA_C25H42N7O17P3S => NAD+_C21H27N7O14P2 + CoA_C21H36N7O16P3S + Butanal_C4H8O | cytosol | 1.2.1.10, 1.2.1.57 | Clo1313_1798 | -
Acetolactate decarboxylase | (S)-2-Acetolactate_C5H8O4 => R-Acetoin_C4H8O2 + CO2_CO2 | cytosol | 4.1.1.5 | - | -
2-Acetolactate pyruvate-lyase (carboxylating) | Pyruvate_C3H4O3 + 2-(alpha-Hydroxyethyl)thiamine diphosphate_C14H22N4O8P2S => Thiamin diphosphate_C12H18N4O7P2S + 2-Acetolactate_C5H8O4 | cytosol | 2.2.1.6 | Clo1313_0099 or Clo1313_0100 or Clo1313_0305 | -
Acetolactate decarboxylase | 2-Acetolactate_C5H8O4 => R-Acetoin_C4H8O2 + CO2_CO2 | cytosol | 4.1.1.5 | - | -
rxn02768 | H2O + Glutaconyl-1-CoA_C26H40N7O19P3S <=> 2-Hydroxyglutaryl-CoA_C26H42N7O20P3S | cytosol | 4.2.1.- | Clo1313_2997 or Clo1313_0239 or Clo1313_2905 or Clo1313_0654 | -

Genes: Clo1313_1798, Clo1313_0099, Clo1313_0100, Clo1313_0305, Clo1313_2997, Clo1313_0239, Clo1313_2905, Clo1313_0654

Subsystem: Butanoate metabolism